Pathway: Microbial metabolism in diverse environments - Lacticaseibacillus rhamnosus GG
KEGG pathway lrh01120
Organism: Lacticaseibacillus rhamnosus GG (Prokaryotes > Bacteria > Bacilli > Lacticaseibacillus)
The steps and any description are KEGG's general ones. This genome's genes are matched to them by orthology.
Class: Pathway map

Pentose phosphate pathway (Pentose phosphate cycle) (module M00004, complete in this genome)
Step 1: beta-D-Glucose 6-phosphate <=> D-Glucono-1,5-lactone 6-phosphate. beta-D-Glucose 6-phosphate + NADP+ <=> D-Glucono-1,5-lactone 6-phosphate + NADPH + H+ (R02736, EC 1.1.1.363, 1.1.1.49). Catalysed by glucose-6-phosphate 1-dehydrogenase: zwf (LGG_00760). Alternatively: beta-D-Glucose 6-phosphate + NAD+ <=> D-Glucono-1,5-lactone 6-phosphate + NADH + H+ (R10907, EC 1.1.1.363). Catalysed by glucose-6-phosphate 1-dehydrogenase: zwf.
Step 2: D-Glucono-1,5-lactone 6-phosphate <=> 6-Phospho-D-gluconate. D-Glucono-1,5-lactone 6-phosphate + H2O <=> 6-Phospho-D-gluconate (R02035, EC 3.1.1.31). Catalysed by 6-phosphogluconolactonase: ykgB (LGG_00871).
Step 3: 6-Phospho-D-gluconate <=> D-Ribulose 5-phosphate. 6-Phospho-D-gluconate + NADP+ <=> D-Ribulose 5-phosphate + CO2 + NADPH + H+ (R01528, EC 1.1.1.44). Catalysed by 6-phosphogluconate dehydrogenase: gnd (LGG_00274), gnd (LGG_01727). Alternatively: 6-Phospho-D-gluconate + NAD+ <=> D-Ribulose 5-phosphate + CO2 + NADH + H+ (R10221, EC 1.1.1.343). Catalysed by 6-phosphogluconate dehydrogenase: gnd.
Step 4: D-Ribulose 5-phosphate <=> D-Xylulose 5-phosphate (R01529, EC 5.1.3.1). Catalysed by ribulose-phosphate 3-epimerase: rpe (LGG_01665).
Step 5: From the product of step 3: D-Ribulose 5-phosphate <=> D-Ribose 5-phosphate. D-Ribose 5-phosphate <=> D-Ribulose 5-phosphate (R01056, EC 5.3.1.6). Catalysed by ribose 5-phosphate isomerase A: rpiA (LGG_02699).
Step 6: D-Ribose 5-phosphate + D-Xylulose 5-phosphate <=> Sedoheptulose 7-phosphate + D-Glyceraldehyde 3-phosphate. Sedoheptulose 7-phosphate + D-Glyceraldehyde 3-phosphate <=> D-Ribose 5-phosphate + D-Xylulose 5-phosphate (R01641, EC 2.2.1.1). Catalysed by transketolase: tktN (LGG_00405), tktC (LGG_00406).
Step 7: Sedoheptulose 7-phosphate + D-Glyceraldehyde 3-phosphate <=> D-Erythrose 4-phosphate + D-Fructose 6-phosphate (R08575, EC 2.2.1.2). Catalysed by transaldolase: tal (LGG_00398), tal (LGG_00418).
Step 8: D-Erythrose 4-phosphate + D-Xylulose 5-phosphate <=> D-Fructose 6-phosphate + D-Glyceraldehyde 3-phosphate. D-Fructose 6-phosphate + D-Glyceraldehyde 3-phosphate <=> D-Erythrose 4-phosphate + D-Xylulose 5-phosphate (R01067, EC 2.2.1.1). Catalysed by transketolase: tktN, tktC.
Step 9: D-Fructose 6-phosphate <=> alpha-D-Glucose 6-phosphate. alpha-D-Glucose 6-phosphate <=> D-Fructose 6-phosphate (R13199, EC 5.3.1.9). Catalysed by glucose-6-phosphate isomerase: pgi (LGG_01085).
Step 10: alpha-D-Glucose 6-phosphate <=> beta-D-Glucose 6-phosphate (R02739, EC 5.3.1.9). Catalysed by glucose-6-phosphate isomerase: pgi.

Ascorbate degradation, ascorbate => D-xylulose-5P (module M00550, complete in this genome)
Step 1: Ascorbate <=> L-Ascorbate 6-phosphate. Protein N(pi)-phospho-L-histidine + Ascorbate <=> Protein histidine + L-Ascorbate 6-phosphate (R07671, EC 2.7.1.194). Catalysed by ascorbate PTS system EIIA or EIIAB component: ulaA (LGG_00400); ascorbate PTS system EIIB component: ulaB (LGG_00401), sgaB (LGG_02730); ascorbate PTS system EIIC component: ulaA (LGG_00194), ulaC (LGG_00404), ulaA (LGG_02731).
Step 2: L-Ascorbate 6-phosphate <=> 3-Dehydro-L-gulonate 6-phosphate. L-Ascorbate 6-phosphate + H2O <=> 3-Dehydro-L-gulonate 6-phosphate (R07677, EC 3.1.1.-). Catalysed by L-ascorbate 6-phosphate lactonase: ulaG (LGG_02733).
Step 3: 3-Dehydro-L-gulonate 6-phosphate <=> L-Xylulose 5-phosphate. 3-Dehydro-L-gulonate 6-phosphate + H+ <=> L-Xylulose 5-phosphate + CO2 (R07125, EC 4.1.1.85). Catalysed by 3-dehydro-L-gulonate-6-phosphate decarboxylase: sgbH (LGG_02728).
Step 4: L-Xylulose 5-phosphate <=> L-Ribulose 5-phosphate. L-Ribulose 5-phosphate <=> L-Xylulose 5-phosphate (R03244, EC 5.1.3.22). Catalysed by L-ribulose-5-phosphate 3-epimerase: ulaE (LGG_02725).
Step 5: L-Ribulose 5-phosphate <=> D-Xylulose 5-phosphate (R05850, EC 5.1.3.4). Catalysed by L-ribulose-5-phosphate 4-epimerase: ulaF (LGG_02723).

Phosphate acetyltransferase-acetate kinase pathway, acetyl-CoA => acetate (module M00579, complete in this genome)
Step 1: Acetyl-CoA <=> Acetyl phosphate. Acetyl-CoA + Orthophosphate <=> CoA + Acetyl phosphate (R00230, EC 2.3.1.8). Catalysed by phosphate acetyltransferase: pta (LGG_00959).
Step 2: Acetyl phosphate <=> Acetate. ATP + Acetate <=> ADP + Acetyl phosphate (R00315, EC 2.7.2.1). Catalysed by acetate kinase: ackA (LGG_00190), ackA (LGG_02183).

Reductive pentose phosphate cycle (Calvin cycle) (module M00165, partly present)
Step 1: CO2 + D-Ribulose 1,5-bisphosphate <=> 3-Phospho-D-glycerate. Reaction R00024. No gene is listed for this step.
Step 2: 3-Phospho-D-glycerate <=> 3-Phospho-D-glyceroyl phosphate. ATP + 3-Phospho-D-glycerate <=> ADP + 3-Phospho-D-glyceroyl phosphate (R01512, EC 2.7.2.3). Catalysed by phosphoglycerate kinase: pgk (LGG_00934).
Step 3: 3-Phospho-D-glyceroyl phosphate <=> D-Glyceraldehyde 3-phosphate. D-Glyceraldehyde 3-phosphate + Orthophosphate + NAD+ <=> 3-Phospho-D-glyceroyl phosphate + NADH + H+ (R01061, EC 1.2.1.12). Catalysed by glyceraldehyde 3-phosphate dehydrogenase (phosphorylating): gapA (LGG_00933).
Step 4: D-Glyceraldehyde 3-phosphate <=> Glycerone phosphate (R01015, EC 5.3.1.1). Catalysed by triosephosphate isomerase (TIM): tpiA (LGG_00935).
Step 5: D-Glyceraldehyde 3-phosphate + Glycerone phosphate <=> D-Fructose 1,6-bisphosphate. D-Fructose 1,6-bisphosphate <=> Glycerone phosphate + D-Glyceraldehyde 3-phosphate (R01068, EC 4.1.2.13). Catalysed by fructose-bisphosphate aldolase, class II: fbaA (LGG_00193), fba (LGG_00413), gatY (LGG_00414), fba (LGG_00524), fbaA (LGG_02751), fba (LGG_02756).
Step 6: D-Fructose 1,6-bisphosphate <=> D-Fructose 6-phosphate. D-Fructose 1,6-bisphosphate + H2O <=> D-Fructose 6-phosphate + Orthophosphate (R00762, EC 3.1.3.11). Catalysed by fructose-1,6-bisphosphatase III: fbp (LGG_02032).
Step 7: D-Fructose 6-phosphate + D-Glyceraldehyde 3-phosphate <=> D-Erythrose 4-phosphate + D-Xylulose 5-phosphate. Reaction R01067 (tktN, tktC), as in step 8 of module M00004.
Step 8: D-Erythrose 4-phosphate + Glycerone phosphate <=> Sedoheptulose 1,7-bisphosphate. Sedoheptulose 1,7-bisphosphate <=> Glycerone phosphate + D-Erythrose 4-phosphate (R01829, EC 4.1.2.13). Catalysed by fructose-bisphosphate aldolase, class II: fbaA, fba, gatY.
Step 9: From the product of step 7: D-Erythrose 4-phosphate + D-Fructose 6-phosphate <=> Sedoheptulose 7-phosphate + D-Glyceraldehyde 3-phosphate. Reaction R08575 (tal), as in step 7 of module M00004.
Step 10: From the product of step 8: Sedoheptulose 1,7-bisphosphate <=> Sedoheptulose 7-phosphate. Reaction R01845. No gene is listed for this step.
Step 11: Sedoheptulose 7-phosphate + D-Glyceraldehyde 3-phosphate <=> D-Ribose 5-phosphate + D-Xylulose 5-phosphate. Reaction R01641 (tktN, tktC), as in step 6 of module M00004.
Step 12: D-Ribose 5-phosphate <=> D-Ribulose 5-phosphate. Reaction R01056 (rpiA), as in step 5 of module M00004.
Step 13: From the product of step 11: D-Xylulose 5-phosphate <=> D-Ribulose 5-phosphate. Reaction R01529 (rpe), as in step 4 of module M00004.
Step 14: D-Ribulose 5-phosphate <=> D-Ribulose 1,5-bisphosphate. Reaction R01523. No gene is listed for this step.

Semi-phosphorylative Entner-Doudoroff pathway, gluconate => glycerate-3P (module M00308, partly present)
Step 1: D-Gluconic acid <=> 2-Dehydro-3-deoxy-D-gluconate. Reaction R01538. No gene is listed for this step.
Step 2: 2-Dehydro-3-deoxy-D-gluconate <=> 2-Dehydro-3-deoxy-6-phospho-D-gluconate. ATP + 2-Dehydro-3-deoxy-D-gluconate <=> ADP + 2-Dehydro-3-deoxy-6-phospho-D-gluconate (R01541, EC 2.7.1.45). Catalysed by 2-dehydro-3-deoxygluconokinase: kdgK (LGG_00053), kdfK (LGG_00060).
Step 3: 2-Dehydro-3-deoxy-6-phospho-D-gluconate <=> D-Glyceraldehyde 3-phosphate + Pyruvate (R05605, EC 4.1.2.14). Catalysed by 2-dehydro-3-deoxyphosphogluconate aldolase / (4S)-4-hydroxy-2-oxoglutarate aldolase: eda (LGG_00052), kdgA (LGG_02668).
Step 4: D-Glyceraldehyde 3-phosphate <=> 3-Phospho-D-glyceroyl phosphate. Reaction R01061 (gapA), as in step 3 of module M00165.
Step 5: 3-Phospho-D-glyceroyl phosphate <=> 3-Phospho-D-glycerate. Reaction R01512 (pgk), as in step 2 of module M00165.

Further reactions
  Acetyl-CoA <=> Malonyl-CoA. ATP + Acetyl-CoA + HCO3- <=> ADP + Orthophosphate + Malonyl-CoA (R00742, EC 6.4.1.2). Catalysed by acetyl-CoA carboxylase, biotin carboxylase subunit: accC (LGG_02112); acetyl-CoA carboxylase carboxyl transferase subunit alpha: accA (LGG_02110); acetyl-CoA carboxylase carboxyl transferase subunit beta: accD (LGG_02111); acetyl-CoA carboxylase biotin carboxyl carrier protein: accB (LGG_02114).
  Propenoyl-CoA <=> Propanoyl-CoA. Propanoyl-CoA + NADP+ <=> Propenoyl-CoA + NADPH + H+ (R00919, EC 1.3.1.-). Catalysed by acrylyl-CoA reductase (NADPH): yhdH (LGG_00692).
  Fumarate <=> (S)-Malate. (S)-Malate <=> Fumarate + H2O (R01082, EC 4.2.1.2). Catalysed by fumarate hydratase, class II: fumC (LGG_02406).
  Acetoacetyl-CoA <=> Acetyl-CoA. 2 Acetyl-CoA <=> CoA + Acetoacetyl-CoA (R00238, EC 2.3.1.9). Catalysed by acetyl-CoA C-acetyltransferase: phbA (LGG_01839).
  Catechol <=> 2-Hydroxymuconate semialdehyde. Catechol + Oxygen <=> 2-Hydroxymuconate semialdehyde (R00816, EC 1.13.11.2). Catalysed by catechol 2,3-dioxygenase: LGG_01166.
  2-Hydroxymuconate <=> gamma-Oxalocrotonate (R03966, EC 5.3.2.6). Catalysed by 4-oxalocrotonate tautomerase: nahJ (LGG_01506).
  Acetaldehyde <=> Acetyl-CoA. Acetaldehyde + CoA + NAD+ <=> Acetyl-CoA + NADH + H+ (R00228, EC 1.2.1.10). Catalysed by acetaldehyde dehydrogenase / alcohol dehydrogenase: adhE (LGG_00757).
  4-Methylcatechol <=> 2-Hydroxy-5-methyl-cis,cis-muconic semialdehyde. 4-Methylcatechol + Oxygen <=> 2-Hydroxy-5-methyl-cis,cis-muconic semialdehyde (R05295, EC 1.13.11.2). Catalysed by catechol 2,3-dioxygenase: LGG_01166.
  2-Hydroxy-5-methyl-cis,cis-muconate <=> 2-Oxo-5-methyl-cis-muconate (R05389, EC 5.3.2.6). Catalysed by 4-oxalocrotonate tautomerase: nahJ.
  Pyruvate <=> Phosphoenolpyruvate. ATP + Pyruvate + Orthophosphate <=> AMP + Phosphoenolpyruvate + Diphosphate (R00206, EC 2.7.9.1). Catalysed by pyruvate, orthophosphate dikinase: ppdK (LGG_02351).
  Pyruvate <=> Oxaloacetate. ATP + Pyruvate + HCO3- <=> ADP + Orthophosphate + Oxaloacetate (R00344, EC 6.4.1.1). Catalysed by pyruvate carboxylase: pyc (LGG_01329).
  2-Oxoglutarate <=> L-Glutamate. L-Glutamate + NADP+ + H2O <=> 2-Oxoglutarate + Ammonia + NADPH + H+ (R00248, EC 1.4.1.13, 1.4.1.4). Catalysed by glutamate dehydrogenase (NADP+): gdhA (LGG_00607); glutamate synthase (NADPH) large chain: gltB (LGG_02531); glutamate synthase (NADPH) small chain: gltD (LGG_02530).
  5-Oxopentanoate <=> Glutarate. 5-Oxopentanoate + NAD+ + H2O <=> Glutarate + NADH + H+ (R02401, EC 1.2.1.20). Catalysed by succinate-semialdehyde dehydrogenase / glutarate-semialdehyde dehydrogenase: gabD (LGG_02286).
  Glycine <=> L-Serine. 5,10-Methylenetetrahydrofolate + Glycine + H2O <=> Tetrahydrofolate + L-Serine (R00945, EC 2.1.2.1). Catalysed by glycine hydroxymethyltransferase: glyA (LGG_01174).
  2-Phospho-D-glycerate <=> Phosphoenolpyruvate. 2-Phospho-D-glycerate <=> Phosphoenolpyruvate + H2O (R00658, EC 4.2.1.11). Catalysed by enolase 1/2/3: eno (LGG_00936).
  2-Hydroxy-6-ketononatrienedioate <=> 2-Hydroxy-2,4-pentadienoate. 2-Hydroxy-6-ketononatrienedioate + H2O <=> 2-Hydroxy-2,4-pentadienoate + Fumarate (R06789, EC 3.7.1.14). Catalysed by 2-hydroxy-6-oxonona-2,4-dienedioate hydrolase: LGG_02123.
  4-Methylbenzyl alcohol <=> p-Tolualdehyde. 4-Methylbenzyl alcohol + NAD+ <=> p-Tolualdehyde + NADH + H+ (R05282, EC 1.1.1.90). Catalysed by aryl-alcohol dehydrogenase: xylB (LGG_02693).
  2-Methylbenzyl alcohol <=> 2-Methylbenzaldehyde. 2-Methylbenzyl alcohol + NAD+ <=> 2-Methylbenzaldehyde + NADH + H+ (R05348, EC 1.1.1.90). Catalysed by aryl-alcohol dehydrogenase: xylB.
  3-Methylbenzyl alcohol <=> 3-Methylbenzaldehyde. 3-Methylbenzyl alcohol + NAD+ <=> 3-Methylbenzaldehyde + NADH + H+ (R05347, EC 1.1.1.90). Catalysed by aryl-alcohol dehydrogenase: xylB.
  Formate + Tetrahydrofolate <=> 10-Formyltetrahydrofolate. Tetrahydrofolate + Formate + ATP <=> ADP + Orthophosphate + 10-Formyltetrahydrofolate (R00943, EC 6.3.4.3). Catalysed by formate--tetrahydrofolate ligase: fhs (LGG_01465).
  10-Formyltetrahydrofolate <=> 5,10-Methenyltetrahydrofolate. 5,10-Methenyltetrahydrofolate + H2O <=> 10-Formyltetrahydrofolate + H+ (R01655, EC 3.5.4.9). Catalysed by methylenetetrahydrofolate dehydrogenase (NADP+) / methenyltetrahydrofolate cyclohydrolase: folD (LGG_01683).
  5,10-Methenyltetrahydrofolate <=> 5,10-Methylenetetrahydrofolate. 5,10-Methylenetetrahydrofolate + NADP+ <=> 5,10-Methenyltetrahydrofolate + NADPH (R01220, EC 1.5.1.5). Catalysed by methylenetetrahydrofolate dehydrogenase (NADP+) / methenyltetrahydrofolate cyclohydrolase: folD.
  5,10-Methylenetetrahydrofolate <=> 5-Methyltetrahydrofolate. 5-Methyltetrahydrofolate + NAD+ <=> 5,10-Methylenetetrahydrofolate + NADH + H+ (R07168, EC 1.5.1.54). Catalysed by methylenetetrahydrofolate reductase (NADH): metF (LGG_00596).
  D-Galactonate <=> 2-Dehydro-3-deoxy-D-galactonate. D-Galactonate <=> 2-Dehydro-3-deoxy-D-galactonate + H2O (R03033, EC 4.2.1.6). Catalysed by galactonate dehydratase: dgoD (LGG_02664).
  L-Aspartate <=> 4-Phospho-L-aspartate. ATP + L-Aspartate <=> ADP + 4-Phospho-L-aspartate (R00480, EC 2.7.2.4). Catalysed by aspartate kinase: lysC (LGG_00113), lysC (LGG_02156).
  4-Phospho-L-aspartate <=> L-Aspartate 4-semialdehyde. L-Aspartate 4-semialdehyde + Orthophosphate + NADP+ <=> 4-Phospho-L-aspartate + NADPH + H+ (R02291, EC 1.2.1.11). Catalysed by aspartate-semialdehyde dehydrogenase: asd (LGG_00115).
  D-Galacturonate <=> D-Tagaturonate (R01983, EC 5.3.1.12). Catalysed by glucuronate isomerase: uxaC (LGG_00054).
  3-Oxopropanoate <=> Acetyl-CoA. 3-Oxopropanoate + CoA + NAD+ <=> Acetyl-CoA + CO2 + NADH + H+ (R00705, EC 1.2.1.18, 1.2.1.27). Catalysed by malonate-semialdehyde dehydrogenase (acetylating) / methylmalonate-semialdehyde dehydrogenase: iolA (LGG_00262).
  3-Oxopropanoate <=> Acetyl-CoA. 3-Oxopropanoate + CoA + NADP+ <=> Acetyl-CoA + CO2 + NADPH + H+ (R00706, EC 1.2.1.18). Catalysed by malonate-semialdehyde dehydrogenase (acetylating) / methylmalonate-semialdehyde dehydrogenase: iolA.
  D-Fructose 6-phosphate <=> D-Fructose 1,6-bisphosphate. ATP + D-Fructose 6-phosphate <=> ADP + D-Fructose 1,6-bisphosphate (R00756, EC 2.7.1.11). Catalysed by 6-phosphofructokinase 1: pfkA (LGG_01374).
  Oxaloacetate <=> Phosphoenolpyruvate. ATP + Oxaloacetate <=> ADP + Phosphoenolpyruvate + CO2 (R00341, EC 4.1.1.49). Catalysed by phosphoenolpyruvate carboxykinase (ATP): pck (LGG_01876).
  Benzyl alcohol <=> Benzaldehyde. Benzyl alcohol + NAD+ <=> Benzaldehyde + NADH + H+ (R01763, EC 1.1.1.90). Catalysed by aryl-alcohol dehydrogenase: xylB.
  Glycolate <=> Glyoxylate. Glycolate + Oxygen <=> Glyoxylate + Hydrogen peroxide (R00475, EC 1.1.3.15). Catalysed by glycolate dehydrogenase FAD-linked subunit: (EC, LGG_02329.
  Glycolate <=> Glyoxylate. Glycolate + Acceptor <=> Glyoxylate + Reduced acceptor (R00476, EC 1.1.99.14). Catalysed by glycolate dehydrogenase FAD-linked subunit: (EC, LGG_02329.
  Succinate + 2-Hydroxy-2,4-pentadienoate <=> 2-Hydroxy-6-oxonona-2,4-diene-1,9-dioate. 2-Hydroxy-2,4-pentadienoate + Succinate <=> 2-Hydroxy-6-oxonona-2,4-diene-1,9-dioate + H2O (R02603, EC 3.7.1.14). Catalysed by 2-hydroxy-6-oxonona-2,4-dienedioate hydrolase: LGG_02123.
  Pyruvate <=> Phosphoenolpyruvate. ATP + Pyruvate <=> ADP + Phosphoenolpyruvate (R00200, EC 2.7.1.40). Catalysed by pyruvate kinase: pyk (LGG_01375).
  Pyruvate <=> Acetyl-CoA. Pyruvate + CoA + NAD+ <=> Acetyl-CoA + CO2 + NADH + H+ (R00209, EC 1.2.1.104). Catalysed by pyruvate dehydrogenase E1 component subunit alpha: pdhA (LGG_01320); pyruvate dehydrogenase E1 component subunit beta: pdhB (LGG_01321); dihydrolipoyl dehydrogenase: pdhD (LGG_01323); pyruvate dehydrogenase E2 component (dihydrolipoyllysine-residue acetyltransferase): pdhC (LGG_01322).
  Pyruvate <=> Acetyl-CoA. Acetyl-CoA + Formate <=> CoA + Pyruvate (R00212, EC 2.3.1.54). Catalysed by formate C-acetyltransferase: pflB (LGG_01421).
  Succinate semialdehyde <=> Succinate. Succinate semialdehyde + NAD+ + H2O <=> Succinate + NADH + H+ (R00713, EC 1.2.1.16). Catalysed by succinate-semialdehyde dehydrogenase / glutarate-semialdehyde dehydrogenase: gabD.
  Succinate semialdehyde <=> Succinate. Succinate semialdehyde + NADP+ + H2O <=> Succinate + NADPH + H+ (R00714, EC 1.2.1.16, 1.2.1.79). Catalysed by succinate-semialdehyde dehydrogenase / glutarate-semialdehyde dehydrogenase: gabD.
  L-Glutamate <=> L-Glutamine. 2 L-Glutamate + NADP+ <=> L-Glutamine + 2-Oxoglutarate + NADPH + H+ (R00114, EC 1.4.1.13). Catalysed by glutamate synthase (NADPH) large chain: gltB; glutamate synthase (NADPH) small chain: gltD.
  2-Oxoglutarate <=> Succinyl-CoA. 2-Oxoglutarate + CoA + NAD+ <=> Succinyl-CoA + CO2 + NADH + H+ (R08549, EC 1.2.1.105). Catalysed by dihydrolipoyl dehydrogenase: pdhD.
  D-Fructose 6-phosphate <=> D-Erythrose 4-phosphate. D-Fructose 6-phosphate + Orthophosphate <=> Acetyl phosphate + D-Erythrose 4-phosphate + H2O (R00761, EC 4.1.2.22). Catalysed by xylulose-5-phosphate/fructose-6-phosphate phosphoketolase: xfp (LGG_00200).
  D-Ribose 5-phosphate <=> 5-Phospho-alpha-D-ribose 1-diphosphate. ATP + D-Ribose 5-phosphate <=> AMP + 5-Phospho-alpha-D-ribose 1-diphosphate (R01049, EC 2.7.6.1). Catalysed by ribose-phosphate pyrophosphokinase: prsA (LGG_02561), prs (LGG_02906).
  Glutaconyl-1-CoA <=> Crotonoyl-CoA. Glutaconyl-1-CoA <=> Crotonoyl-CoA + CO2 (R03028, EC 1.3.8.6, 7.2.4.5). Catalysed by carboxybiotin decarboxylase: oadB (LGG_01918); glutaconyl-CoA/methylmalonyl-CoA decarboxylase subunit gamma: oadG (LGG_01919).
  L-Serine <=> O-Acetyl-L-serine. L-Serine + Acetyl-CoA <=> O-Acetyl-L-serine + CoA (R00586, EC 2.3.1.30). Catalysed by serine O-acetyltransferase: metA (LGG_00567).
  Hydrogen sulfide + O-Acetyl-L-serine <=> Acetate + L-Cysteine. O-Acetyl-L-serine + Hydrogen sulfide <=> L-Cysteine + Acetate (R00897, EC 2.5.1.47). Catalysed by cysteine synthase: cysK (LGG_00568).
  L-Serine <=> 5,10-Methylenetetrahydromethanopterin. L-Serine + 5,6,7,8-Tetrahydromethanopterin <=> 5,10-Methylenetetrahydromethanopterin + Glycine + H2O (R09099, EC 2.1.2.1). Catalysed by glycine hydroxymethyltransferase: glyA.
  2-Phospho-D-glycerate <=> 3-Phospho-D-glycerate (R01518, EC 5.4.2.11). Catalysed by 2,3-bisphosphoglycerate-dependent phosphoglycerate mutase: gpmA (LGG_02138), gpmA (LGG_02353); 2,3-bisphosphoglycerate-dependent phosphoglycerate mutase: pgm (LGG_00921).
  alpha-D-Glucose 6-phosphate <=> beta-D-Fructose 6-phosphate (R02740, EC 5.3.1.9). Catalysed by glucose-6-phosphate isomerase: pgi.
  2,3-Dihydroxytoluene <=> 2-Hydroxy-6-keto-2,4-heptadienoate. 2,3-Dihydroxytoluene + Oxygen <=> 2-Hydroxy-6-keto-2,4-heptadienoate (R04089, EC 1.13.11.2). Catalysed by catechol 2,3-dioxygenase: LGG_01166.
  D-Gluconic acid <=> 6-Phospho-D-gluconate. ATP + D-Gluconic acid <=> ADP + 6-Phospho-D-gluconate (R01737, EC 2.7.1.12). Catalysed by gluconokinase: gntK (LGG_00275).
  L-Aspartate 4-semialdehyde <=> (2S,4S)-4-Hydroxy-2,3,4,5-tetrahydrodipicolinate. L-Aspartate 4-semialdehyde + Pyruvate <=> (2S,4S)-4-Hydroxy-2,3,4,5-tetrahydrodipicolinate + H2O (R10147, EC 4.3.3.7). Catalysed by 4-hydroxy-tetrahydrodipicolinate synthase: dapA (LGG_00109).
  Ammonia <=> L-Glutamine. ATP + L-Glutamate + Ammonia <=> ADP + Orthophosphate + L-Glutamine (R00253, EC 6.3.1.2). Catalysed by glutamine synthetase: glnA (LGG_00536), glnA (LGG_01696).
  Acrylic acid <=> Acrylamide. Acrylic acid + Ammonia <=> Acrylamide + H2O (R05551, EC 3.5.1.4). Catalysed by amidase: amiC (LGG_02292).
  3'-Phosphoadenylyl sulfate <=> Adenylyl sulfate. 3'-Phosphoadenylyl sulfate + H2O <=> Adenylyl sulfate + Orthophosphate (R00508, EC 3.1.3.7). Catalysed by bifunctional oligoribonuclease and PAP phosphatase NrnA: ytqI (LGG_00763), ytqI (LGG_02782).
  D-Glucose 1-phosphate <=> UDP-glucose. UTP + D-Glucose 1-phosphate <=> Diphosphate + UDP-glucose (R00289, EC 2.7.7.9). Catalysed by UTP--glucose-1-phosphate uridylyltransferase: galU (LGG_01062).
  (R)-Lactate <=> Pyruvate. (R)-Lactate + NAD+ <=> Pyruvate + NADH + H+ (R00704, EC 1.1.1.28). Catalysed by D-lactate dehydrogenase: ldhD (LGG_00158), ldhA (LGG_02163).
  Ethanol <=> Acetaldehyde. Ethanol + NAD+ <=> Acetaldehyde + NADH + H+ (R00754, EC 1.1.1.1). Catalysed by acetaldehyde dehydrogenase / alcohol dehydrogenase: adhE.
  D-Fructose 1-phosphate <=> Glycerone phosphate. D-Fructose 1-phosphate <=> Glycerone phosphate + D-Glyceraldehyde (R02568, EC 4.1.2.13). Catalysed by fructose-bisphosphate aldolase, class II: fbaA, fba, gatY.
  alpha-D-Glucose <=> beta-D-Glucose (R01602, EC 5.1.3.3). Catalysed by aldose 1-epimerase: galM (LGG_00657).
  beta-D-Glucose <=> D-Glucono-1,5-lactone. beta-D-Glucose + NAD+ <=> D-Glucono-1,5-lactone + NADH + H+ (R01520, EC 1.1.1.47). Catalysed by glucose 1-dehydrogenase: gdh (LGG_02189).
  beta-D-Glucose <=> D-Glucono-1,5-lactone. beta-D-Glucose + NADP+ <=> D-Glucono-1,5-lactone + NADPH + H+ (R01521, EC 1.1.1.47). Catalysed by glucose 1-dehydrogenase: gdh.
  beta-D-Glucose <=> beta-D-Glucose 6-phosphate. ATP + beta-D-Glucose <=> ADP + beta-D-Glucose 6-phosphate (R01600, EC 2.7.1.2). Catalysed by glucokinase: gki (LGG_01703).
  alpha-D-Glucose <=> alpha-D-Glucose 6-phosphate. ATP + alpha-D-Glucose <=> ADP + alpha-D-Glucose 6-phosphate (R01786, EC 2.7.1.2). Catalysed by glucokinase: gki.
  D-Glucose 1-phosphate <=> alpha-D-Glucose 6-phosphate (R00959, EC 5.4.2.2). Catalysed by phosphoglucomutase: pgm.
  Butanal <=> Butanoyl-CoA. Butanal + CoA + NAD+ <=> Butanoyl-CoA + NADH + H+ (R01172, EC 1.2.1.10). Catalysed by acetaldehyde dehydrogenase / alcohol dehydrogenase: adhE.
  myo-Inositol <=> 2,4,6/3,5-Pentahydroxycyclohexanone. myo-Inositol + NAD+ <=> 2,4,6/3,5-Pentahydroxycyclohexanone + NADH + H+ (R01183, EC 1.1.1.18). Catalysed by myo-inositol 2-dehydrogenase / D-chiro-inositol 1-dehydrogenase: iolG1 (LGG_00266), iolG2 (LGG_00267).
  2,4,6/3,5-Pentahydroxycyclohexanone <=> 3D-3,5/4-Trihydroxycyclohexane-1,2-dione. 2,4,6/3,5-Pentahydroxycyclohexanone <=> 3D-3,5/4-Trihydroxycyclohexane-1,2-dione + H2O (R02782, EC 4.2.1.44). Catalysed by inosose dehydratase: iolE (LGG_00268).
  3D-3,5/4-Trihydroxycyclohexane-1,2-dione <=> 5-Deoxy-D-glucuronate. 3D-3,5/4-Trihydroxycyclohexane-1,2-dione + H2O <=> 5-Deoxy-D-glucuronate (R08603, EC 3.7.1.22). Catalysed by 3D-(3,5/4)-trihydroxycyclohexane-1,2-dione acylhydrolase (decyclizing): iolD (LGG_00265).
  5-Deoxy-D-glucuronate <=> 2-Deoxy-5-keto-D-gluconic acid (R08503, EC 5.3.1.30). Catalysed by 5-deoxy-glucuronate isomerase: iolB (LGG_00263).
  2-Deoxy-5-keto-D-gluconic acid <=> 2-Deoxy-5-keto-D-gluconic acid 6-phosphate. 2-Deoxy-5-keto-D-gluconic acid + ATP <=> 2-Deoxy-5-keto-D-gluconic acid 6-phosphate + ADP (R05661, EC 2.7.1.92). Catalysed by 5-dehydro-2-deoxygluconokinase: iolC (LGG_00264).
  2-Deoxy-5-keto-D-gluconic acid 6-phosphate <=> Glycerone phosphate. 2-Deoxy-5-keto-D-gluconic acid 6-phosphate <=> 3-Oxopropanoate + Glycerone phosphate (R05378, EC 4.1.2.29). Catalysed by 6-phospho-5-dehydro-2-deoxy-D-gluconate aldolase: iolJ (LGG_00269).
  Benzoyl phosphate <=> Benzoate. Benzoyl phosphate + H2O <=> Benzoate + Orthophosphate (R01421, EC 3.6.1.7). Catalysed by acylphosphatase: acyP (LGG_01723).
  D-Glucuronate <=> D-Fructuronate (R01482, EC 5.3.1.12). Catalysed by glucuronate isomerase: uxaC.
  L-Homoserine <=> O-Phospho-L-homoserine. ATP + L-Homoserine <=> ADP + O-Phospho-L-homoserine (R01771, EC 2.7.1.39). Catalysed by homoserine kinase: thrB (LGG_02153).
  O-Phospho-L-homoserine <=> L-Threonine. O-Phospho-L-homoserine + H2O <=> L-Threonine + Orthophosphate (R01466, EC 4.2.3.1). Catalysed by threonine synthase: thrC (LGG_02154).
  L-Homoserine <=> L-Aspartate 4-semialdehyde. L-Homoserine + NAD+ <=> L-Aspartate 4-semialdehyde + NADH + H+ (R01773, EC 1.1.1.3). Catalysed by homoserine dehydrogenase: thrA (LGG_02155).
  L-Homoserine <=> L-Aspartate 4-semialdehyde. L-Homoserine + NADP+ <=> L-Aspartate 4-semialdehyde + NADPH + H+ (R01775, EC 1.1.1.3). Catalysed by homoserine dehydrogenase: thrA.
  L-Rhamnose <=> L-Rhamnulose (R02437, EC 5.3.1.14). Catalysed by L-rhamnose isomerase: rhaA (LGG_02688).
  L-Rhamnulose <=> L-Rhamnulose 1-phosphate. ATP + L-Rhamnulose <=> ADP + L-Rhamnulose 1-phosphate (R03014, EC 2.7.1.5). Catalysed by rhamnulokinase: fucK (LGG_02684), rhaB (LGG_02690).
  L-Rhamnulose 1-phosphate <=> (S)-Lactaldehyde + Glycerone phosphate. L-Rhamnulose 1-phosphate <=> Glycerone phosphate + (S)-Lactaldehyde (R02263, EC 4.1.2.19). Catalysed by rhamnulose-1-phosphate aldolase: rhaD (LGG_01984), rhaD (LGG_02687).
  (S)-Lactate <=> Pyruvate. (S)-Lactate + NAD+ <=> Pyruvate + NADH + H+ (R00703, EC 1.1.1.27). Catalysed by L-lactate dehydrogenase: ldh (LGG_00606), LGG_01324, ldh (LGG_02523), hicD (LGG_02591).
  (S)-Lactate <=> (S)-Malate. (S)-Malate <=> (S)-Lactate + CO2 (R11074, EC 4.1.1.101). Catalysed by malolactic enzyme: sfcA (LGG_00726).
  D-Mannonate <=> D-Fructuronate. D-Mannonate + NAD+ <=> D-Fructuronate + NADH + H+ (R02454, EC 1.1.1.57). Catalysed by fructuronate reductase: uxuB (LGG_00057).
  N-Succinyl-LL-2,6-diaminoheptanedioate <=> LL-2,6-Diaminoheptanedioate. N-Succinyl-LL-2,6-diaminoheptanedioate + H2O <=> Succinate + LL-2,6-Diaminoheptanedioate (R02734, EC 3.5.1.18). Catalysed by succinyl-diaminopimelate desuccinylase: dapE (LGG_01194), dapE (LGG_01846).
  LL-2,6-Diaminoheptanedioate <=> meso-2,6-Diaminoheptanedioate (R02735, EC 5.1.1.7). Catalysed by diaminopimelate epimerase: dapF (LGG_00114).
  meso-2,6-Diaminoheptanedioate <=> L-Lysine. meso-2,6-Diaminoheptanedioate <=> L-Lysine + CO2 (R00451, EC 4.1.1.20). Catalysed by diaminopimelate decarboxylase: lysA (LGG_00112).
  L-Fucose <=> L-Fuculose (R03163, EC 5.3.1.25, 5.3.1.3). Catalysed by L-fucose/D-arabinose isomerase: fucI (LGG_02685).
  L-Fuculose 1-phosphate <=> (S)-Lactaldehyde + Glycerone phosphate. L-Fuculose 1-phosphate <=> Glycerone phosphate + (S)-Lactaldehyde (R02262, EC 4.1.2.17). Catalysed by L-fuculose-phosphate aldolase: LGG_02681.
  D-Fructose <=> D-Fructose 1-phosphate. Protein N(pi)-phospho-L-histidine + D-Fructose <=> Protein histidine + D-Fructose 1-phosphate (R03232, EC 2.7.1.202). Catalysed by fructose PTS system EIIA component: frvA (LGG_00092), frwA1 (LGG_00395), frwA2 (LGG_00409); fructose PTS system EIIB component: frwB1 (LGG_00396), frwB2 (LGG_00410); fructose PTS system EIIBC or EIIC component: LGG_00090, frwC1 (LGG_00397), frwC2 (LGG_00411), fruA (LGG_01359).
  2-Carboxy-2,5-dihydro-5-oxofuran-2-acetate <=> 2-Oxo-2,3-dihydrofuran-5-acetate. 2-Carboxy-2,5-dihydro-5-oxofuran-2-acetate <=> 2-Oxo-2,3-dihydrofuran-5-acetate + CO2 (R03470, EC 4.1.1.44). Catalysed by 4-carboxymuconolactone decarboxylase: pcaC (LGG_01231), pcaC (LGG_01348).
  D-Allulose 6-phosphate <=> D-Fructose 6-phosphate (R09031, EC 5.1.3.-). Catalysed by D-allulose-6-phosphate 3-epimerase: rpe (LGG_00399).
  2,3,4,5-Tetrahydrodipicolinate <=> (2S,4S)-4-Hydroxy-2,3,4,5-tetrahydrodipicolinate. 2,3,4,5-Tetrahydrodipicolinate + NAD+ + H2O <=> (2S,4S)-4-Hydroxy-2,3,4,5-tetrahydrodipicolinate + NADH + H+ (R04198, EC 1.17.1.8). Catalysed by 4-hydroxy-tetrahydrodipicolinate reductase: dapB (LGG_00108).
  2,3,4,5-Tetrahydrodipicolinate <=> (2S,4S)-4-Hydroxy-2,3,4,5-tetrahydrodipicolinate. 2,3,4,5-Tetrahydrodipicolinate + NADP+ + H2O <=> (2S,4S)-4-Hydroxy-2,3,4,5-tetrahydrodipicolinate + NADPH + H+ (R04199, EC 1.17.1.8). Catalysed by 4-hydroxy-tetrahydrodipicolinate reductase: dapB.
  3-Sulfocatechol <=> 2-Hydroxymuconate. 3-Sulfocatechol + Oxygen + H2O <=> 2-Hydroxymuconate + Sulfite (R07795, EC 1.13.11.2). Catalysed by catechol 2,3-dioxygenase: LGG_01166.
  Chloroacetic acid <=> Glycolate. Chloroacetic acid + H2O <=> Glycolate + Hydrochloric acid (R05287, EC 3.8.1.2). Catalysed by 2-haloacid dehalogenase: LGG_00232, yfnB (LGG_00796).
  trans-3-Chloro-2-propene-1-ol <=> trans-3-Chloroallyl aldehyde. trans-3-Chloro-2-propene-1-ol + NAD+ <=> trans-3-Chloroallyl aldehyde + NADH + H+ (R05233, EC 1.1.1.1). Catalysed by acetaldehyde dehydrogenase / alcohol dehydrogenase: adhE.
  cis-3-Chloro-2-propene-1-ol <=> cis-3-Chloroallyl aldehyde. cis-3-Chloro-2-propene-1-ol + NAD+ <=> cis-3-Chloroallyl aldehyde + NADH + H+ (R05234, EC 1.1.1.1). Catalysed by acetaldehyde dehydrogenase / alcohol dehydrogenase: adhE.
  3-Vinylcatechol <=> 2-Hydroxy-6-oxoocta-2,4,7-trienoate. 3-Vinylcatechol + Oxygen <=> 2-Hydroxy-6-oxoocta-2,4,7-trienoate (R05404, EC 1.13.11.2). Catalysed by catechol 2,3-dioxygenase: LGG_01166.
  4-Chlorocatechol <=> 5-Chloro-2-hydroxymuconic semialdehyde. 4-Chlorocatechol + Oxygen <=> 5-Chloro-2-hydroxymuconic semialdehyde (R05406, EC 1.13.11.2). Catalysed by catechol 2,3-dioxygenase: LGG_01166.
  D-Mannonate <=> 2-Dehydro-3-deoxy-D-gluconate. D-Mannonate <=> 2-Dehydro-3-deoxy-D-gluconate + H2O (R05606, EC 4.2.1.8). Catalysed by mannonate dehydratase: uxuA (LGG_00056).
  1-Hydroxymethylnaphthalene <=> 1-Naphthaldehyde. 1-Hydroxymethylnaphthalene + NAD+ <=> 1-Naphthaldehyde + NADH + H+ (R06917, EC 1.1.1.1). Catalysed by acetaldehyde dehydrogenase / alcohol dehydrogenase: adhE.
  (2-Naphthyl)methanol <=> 2-Naphthaldehyde. (2-Naphthyl)methanol + NAD+ <=> 2-Naphthaldehyde + NADH + H+ (R06927, EC 1.1.1.1). Catalysed by acetaldehyde dehydrogenase / alcohol dehydrogenase: adhE.
  2-Phenylacetamide <=> Phenylacetic acid. 2-Phenylacetamide + H2O <=> Phenylacetic acid + Ammonia (R02540, EC 3.5.1.4). Catalysed by amidase: amiC.
  Benzamide <=> Benzoate. Benzamide + H2O <=> Benzoate + Ammonia (R05590, EC 3.5.1.4). Catalysed by amidase: amiC.
  Gallate <=> 1,2,3-Trihydroxybenzene. Gallate <=> 1,2,3-Trihydroxybenzene + CO2 (R03247, EC 4.1.1.59). Catalysed by gallate decarboxylase subunit C: ubiD (LGG_02656); gallate decarboxylase subunit B: ubiX (LGG_02657); gallate decarboxylase subunit D: LGG_02660.
  1D-chiro-Inositol <=> 1-Keto-D-chiro-inositol. 1D-chiro-Inositol + NAD+ <=> 1-Keto-D-chiro-inositol + NADH + H+ (R09951, EC 1.1.1.369). Catalysed by myo-inositol 2-dehydrogenase / D-chiro-inositol 1-dehydrogenase: iolG1, iolG2.
  1-Keto-D-chiro-inositol <=> 2,4,6/3,5-Pentahydroxycyclohexanone (R09952, EC 5.3.99.11). Catalysed by 2-keto-myo-inositol isomerase: iolI (LGG_00271).

Other genes on the map
  fucU (LGG_02682): L-fucose isomerase / RbsD or FucU transport associated protein [K02431; EC 5.1.3.29]

Modules complete in this genome
  Pentose phosphate pathway (Pentose phosphate cycle) (M00004)
  Pentose phosphate pathway, oxidative phase, glucose-6P => ribulose-5P (M00006)
  Pentose phosphate pathway, non-oxidative phase, fructose-6P => ribose-5P (M00007)
  Ascorbate degradation, ascorbate => D-xylulose-5P (M00550)
  Phosphate acetyltransferase-acetate kinase pathway, acetyl-CoA => acetate (M00579)

Related pathways
  Glycolysis / Gluconeogenesis; Citrate cycle (TCA cycle); Pentose phosphate pathway; Fructose and mannose metabolism; Ascorbate and aldarate metabolism; Purine metabolism; Glycine, serine and threonine metabolism; Lysine biosynthesis; Lysine degradation; Tyrosine metabolism; Phenylalanine metabolism; Chlorocyclohexane and chlorobenzene degradation; Benzoate degradation; Inositol phosphate metabolism; Pyruvate metabolism; Xylene degradation; Chloroalkane and chloroalkene degradation; Naphthalene degradation; Aminobenzoate degradation; Glyoxylate and dicarboxylate metabolism; Styrene degradation; Methane metabolism; Carbon fixation by Calvin cycle; Other carbon fixation pathways; Vitamin B6 metabolism; Nicotinate and nicotinamide metabolism; Limonene degradation; Nitrogen metabolism; Sulfur metabolism
